Pathway: Metabolic pathways - Erythrobacter sp. BLCC-B19 (part 4 of 5)
KEGG pathway erq01100
Organism: Erythrobacter sp. BLCC-B19 (Prokaryotes > Bacteria > Alphaproteobacteria > Erythrobacter)
Projected from a reference pathway through KEGG orthologs, so not all of it need apply to this organism.
Only part of this genome's gene assignments is listed here.

[Further reactions]
L-Cystathionine <=> L-Homocysteine. L-Cystathionine + H2O <=> L-Homocysteine + Ammonia + Pyruvate (R01286, EC 4.4.1.13). Catalysed by cysteine-S-conjugate beta-lyase: metC (PS060_10435).
5-Carboxy-2-pentenoyl-CoA <=> (3S)-3-Hydroxyadipyl-CoA. 5-Carboxy-2-pentenoyl-CoA + H2O <=> (3S)-3-Hydroxyadipyl-CoA (R06942, EC 4.2.1.17). Catalysed by enoyl-CoA hydratase: PS060_03450.
(3S)-3-Hydroxyadipyl-CoA <=> 3-Oxoadipyl-CoA. (3S)-3-Hydroxyadipyl-CoA + NAD+ <=> 3-Oxoadipyl-CoA + NADH + H+ (R06941, EC 1.1.1.157). Catalysed by 3-hydroxybutyryl-CoA dehydrogenase: PS060_05090.
Coproporphyrin III <=> Fe-coproporphyrin III. Fe-coproporphyrin III + 2 H+ <=> Coproporphyrin III + Fe2+ (R11329, EC 4.99.1.9). Catalysed by protoporphyrin/coproporphyrin ferrochelatase: hemH.
Glycine <=> 5-Aminolevulinate. Succinyl-CoA + Glycine <=> 5-Aminolevulinate + CoA + CO2 (R00830, EC 2.3.1.37). Catalysed by 5-aminolevulinate synthase: hemA (PS060_01825), hemA (PS060_15315).
N-Acetyl-L-glutamate <=> N-Acetyl-L-glutamate 5-phosphate. ATP + N-Acetyl-L-glutamate <=> ADP + N-Acetyl-L-glutamate 5-phosphate (R02649, EC 2.7.2.8). Catalysed by acetylglutamate kinase: argB (PS060_07165).
N-Acetyl-L-glutamate 5-phosphate <=> N-Acetyl-L-glutamate 5-semialdehyde. N-Acetyl-L-glutamate 5-semialdehyde + Orthophosphate + NADP+ <=> N-Acetyl-L-glutamate 5-phosphate + NADPH + H+ (R03443, EC 1.2.1.38). Catalysed by N-acetyl-gamma-glutamyl-phosphate reductase: argC (PS060_10145).
Indoleglycerol phosphate <=> Indole. Indoleglycerol phosphate <=> Indole + D-Glyceraldehyde 3-phosphate (R02340, EC 4.2.1.20). Catalysed by tryptophan synthase alpha chain: trpA.
3-Methyl-2-oxobutanoic acid <=> 2-Dehydropantoate. 5,10-Methylenetetrahydrofolate + 3-Methyl-2-oxobutanoic acid + H2O <=> Tetrahydrofolate + 2-Dehydropantoate (R01226, EC 2.1.2.11). Catalysed by 3-methyl-2-oxobutanoate hydroxymethyltransferase: panB (PS060_14700).
Pantetheine 4'-phosphate <=> Dephospho-CoA. ATP + Pantetheine 4'-phosphate <=> Diphosphate + Dephospho-CoA (R03035, EC 2.7.7.3). Catalysed by pantetheine-phosphate adenylyltransferase: coaD (PS060_13460).
Acetate <=> Acetyl-CoA. ATP + Acetate + CoA <=> AMP + Diphosphate + Acetyl-CoA (R00235, EC 6.2.1.1). Catalysed by acetyl-CoA synthetase: acs (PS060_09870).
L-Gulonate <=> L-Gulono-1,4-lactone. L-Gulono-1,4-lactone + H2O <=> L-Gulonate (R02933, EC 3.1.1.17). Catalysed by gluconolactonase: PS060_08395.
5,10-Methylenetetrahydrofolate <=> 5-Methyltetrahydrofolate. 5-Methyltetrahydrofolate + NAD+ <=> 5,10-Methylenetetrahydrofolate + NADH + H+ (R07168, EC 1.5.1.54). Catalysed by methylenetetrahydrofolate reductase (NADH): metF (PS060_08325).
O-Phospho-4-hydroxy-L-threonine <=> 2-Amino-3-oxo-4-phosphonooxybutyrate. O-Phospho-4-hydroxy-L-threonine + NAD+ <=> 2-Amino-3-oxo-4-phosphonooxybutyrate + NADH + H+ (R05681, EC 1.1.1.262). Catalysed by 4-hydroxythreonine-4-phosphate dehydrogenase: pdxA (PS060_16780).
2-Amino-3-oxo-4-phosphonooxybutyrate <=> 3-Amino-2-oxopropyl phosphate. 2-Amino-3-oxo-4-phosphonooxybutyrate <=> 3-Amino-2-oxopropyl phosphate + CO2 (R07406, EC 1.1.1.262). Catalysed by 4-hydroxythreonine-4-phosphate dehydrogenase: pdxA.
N-Carbamoyl-L-aspartate <=> (S)-Dihydroorotate. (S)-Dihydroorotate + H2O <=> N-Carbamoyl-L-aspartate (R01993, EC 3.5.2.3). Catalysed by dihydroorotase: PS060_02255.
Orotate + 5-Phospho-alpha-D-ribose 1-diphosphate <=> Orotidine 5'-phosphate. Orotidine 5'-phosphate + Diphosphate <=> Orotate + 5-Phospho-alpha-D-ribose 1-diphosphate (R01870, EC 2.4.2.10). Catalysed by orotate phosphoribosyltransferase: pyrE (PS060_11180).
Orotidine 5'-phosphate <=> UMP. Orotidine 5'-phosphate <=> UMP + CO2 (R00965, EC 4.1.1.23). Catalysed by orotidine-5'-phosphate decarboxylase: pyrF (PS060_12570).
Dethiobiotin <=> Biotin. Dethiobiotin + Sulfur donor + 2 S-Adenosyl-L-methionine + 2 e- + 2 H+ <=> Biotin + 2 L-Methionine + 2 5'-Deoxyadenosine (R01078, EC 2.8.1.6). Catalysed by biotin synthase: bioB (PS060_15190).
Maleamate <=> Maleic acid. Maleic acid + Ammonia <=> Maleamate + H2O (R03540, EC 3.5.1.107). Catalysed by maleamate amidohydrolase: PS060_00210, PS060_00740.
(2R)-3-Sulfolactate <=> 3-Sulfopyruvate. (2R)-3-Sulfolactate + NAD+ <=> 3-Sulfopyruvate + NADH + H+ (R07136, EC 1.1.1.37). Catalysed by malate dehydrogenase: mdh.
L-Tyrosine <=> 3-(4-Hydroxyphenyl)pyruvate. L-Tyrosine + 2-Oxoglutarate <=> 3-(4-Hydroxyphenyl)pyruvate + L-Glutamate (R00734, EC 2.6.1.57). Catalysed by aromatic-amino-acid transaminase: PS060_02635.
4-Maleylacetoacetate <=> 4-Fumarylacetoacetate (R03181, EC 5.2.1.2). Catalysed by maleylacetoacetate isomerase: maiA (PS060_00055).
(R)-Pantoate + beta-Alanine <=> Pantothenate. ATP + (R)-Pantoate + beta-Alanine <=> AMP + Diphosphate + Pantothenate (R02473, EC 6.3.2.1). Catalysed by pantoate--beta-alanine ligase: panC (PS060_04450).
3-Oxopropanoate <=> Acetyl-CoA. 3-Oxopropanoate + CoA + NAD+ <=> Acetyl-CoA + CO2 + NADH + H+ (R00705, EC 1.2.1.18, 1.2.1.27). Catalysed by malonate-semialdehyde dehydrogenase (acetylating) / methylmalonate-semialdehyde dehydrogenase: PS060_08390.
3-Oxopropanoate <=> Acetyl-CoA. 3-Oxopropanoate + CoA + NADP+ <=> Acetyl-CoA + CO2 + NADPH + H+ (R00706, EC 1.2.1.18). Catalysed by malonate-semialdehyde dehydrogenase (acetylating) / methylmalonate-semialdehyde dehydrogenase: PS060_08390.
Dephospho-CoA <=> CoA. ATP + Dephospho-CoA <=> ADP + CoA (R00130, EC 2.7.1.24). Catalysed by dephospho-CoA kinase: coaE (PS060_05625).
2-Hydroxycyclohexane-1-carbonyl-CoA <=> 2-Oxocyclohexane-1-carbonyl-CoA. 2-Hydroxycyclohexane-1-carbonyl-CoA + NAD+ <=> 2-Oxocyclohexane-1-carbonyl-CoA + NADH + H+ (R05582, EC 1.1.1.-). Catalysed by 2-hydroxycyclohexanecarboxyl-CoA dehydrogenase: PS060_00605.
D-Galacturonate <=> D-Tagaturonate (R01983, EC 5.3.1.12). Catalysed by glucuronate isomerase: uxaC.
N-Succinyl-L-glutamate 5-semialdehyde <=> N-Succinyl-L-glutamate. N-Succinyl-L-glutamate 5-semialdehyde + NAD+ + H2O <=> N-Succinyl-L-glutamate + NADH + H+ (R05049, EC 1.2.1.71). Catalysed by succinylglutamic semialdehyde dehydrogenase: astD (PS060_11315).
GTP <=> (8S)-3',8-Cyclo-7,8-dihydroguanosine 5'-triphosphate. GTP + S-Adenosyl-L-methionine + Reduced acceptor <=> (8S)-3',8-Cyclo-7,8-dihydroguanosine 5'-triphosphate + 5'-Deoxyadenosine + L-Methionine + Acceptor (R09394, EC 4.1.99.22). Catalysed by GTP 3',8-cyclase: moaA (PS060_11245).
(8S)-3',8-Cyclo-7,8-dihydroguanosine 5'-triphosphate <=> Precursor Z. (8S)-3',8-Cyclo-7,8-dihydroguanosine 5'-triphosphate + H2O <=> Precursor Z + Diphosphate (R11372, EC 4.6.1.17). Catalysed by cyclic pyranopterin monophosphate synthase: moaC (PS060_14335).
Molybdopterin <=> Adenylated molybdopterin. ATP + Molybdopterin <=> Diphosphate + Adenylated molybdopterin (R09726, EC 2.7.7.75). Catalysed by molybdopterin adenylyltransferase: moaB (PS060_13200).
Sarcosine <=> Glycine. Sarcosine + H2O + Oxygen <=> Glycine + Formaldehyde + Hydrogen peroxide (R00610, EC 1.5.3.1). Catalysed by sarcosine oxidase: solA (PS060_00940).
L-Histidine <=> Hercynine. L-Histidine + 3 S-Adenosyl-L-methionine + H+ <=> Hercynine + 3 S-Adenosyl-L-homocysteine (R01169, EC 2.1.1.44). Catalysed by L-histidine Nalpha-methyltransferase: egtD (PS060_16285).
N-Acetylputrescine <=> N4-Acetylaminobutanal. N-Acetylputrescine + H2O + Oxygen <=> N4-Acetylaminobutanal + Ammonia + Hydrogen peroxide (R04025, EC 1.4.3.4). Catalysed by monoamine oxidase: PS060_00670.
L-Glutamate <=> L-Glutamyl 5-phosphate. ATP + L-Glutamate <=> ADP + L-Glutamyl 5-phosphate (R00239, EC 2.7.2.11). Catalysed by glutamate 5-kinase: proB (PS060_10385).
Sulfate <=> Adenylyl sulfate. ATP + Sulfate <=> Diphosphate + Adenylyl sulfate (R00529, EC 2.7.7.4). Catalysed by bifunctional enzyme CysN/CysC: cysN (PS060_03250), cysN (PS060_06265); sulfate adenylyltransferase subunit 2: cysD (PS060_03245), cysD (PS060_06270).
Adenylyl sulfate <=> 3'-Phosphoadenylyl sulfate. ATP + Adenylyl sulfate <=> ADP + 3'-Phosphoadenylyl sulfate (R00509, EC 2.7.1.25). Catalysed by bifunctional enzyme CysN/CysC: cysN.
4-Amino-5-hydroxymethyl-2-methylpyrimidine <=> 4-Amino-2-methyl-5-(phosphooxymethyl)pyrimidine. ATP + 4-Amino-5-hydroxymethyl-2-methylpyrimidine <=> ADP + 4-Amino-2-methyl-5-(phosphooxymethyl)pyrimidine (R03471, EC 2.7.1.49). Catalysed by hydroxymethylpyrimidine/phosphomethylpyrimidine kinase: thiD.
Phenylpyruvate <=> L-Phenylalanine. L-Phenylalanine + 2-Oxoglutarate <=> Phenylpyruvate + L-Glutamate (R00694, EC 2.6.1.57). Catalysed by aromatic-amino-acid transaminase: PS060_02635.
Succinate semialdehyde <=> Succinate. Succinate semialdehyde + NAD+ + H2O <=> Succinate + NADH + H+ (R00713, EC 1.2.1.16). Catalysed by succinate-semialdehyde dehydrogenase / glutarate-semialdehyde dehydrogenase: PS060_00065.
Succinate semialdehyde <=> Succinate. Succinate semialdehyde + NADP+ + H2O <=> Succinate + NADPH + H+ (R00714, EC 1.2.1.16, 1.2.1.79). Catalysed by succinate-semialdehyde dehydrogenase / glutarate-semialdehyde dehydrogenase: PS060_00065.
Prephenate <=> L-Arogenate. Oxaloacetate + L-Arogenate <=> L-Aspartate + Prephenate (R01731, EC 2.6.1.57). Catalysed by aromatic-amino-acid transaminase: PS060_02635.
CDP-diacylglycerol <=> Phosphatidylserine. CDP-diacylglycerol + L-Serine <=> CMP + Phosphatidylserine (R01800, EC 2.7.8.8). Catalysed by CDP-diacylglycerol---serine O-phosphatidyltransferase: pssA (PS060_16115).
gamma-L-Glutamyl-L-cysteine <=> Glutathione. ATP + gamma-L-Glutamyl-L-cysteine + Glycine <=> ADP + Orthophosphate + Glutathione (R00497, EC 6.3.2.3). Catalysed by glutathione synthase: gshB (PS060_13925).
UDP-N-acetyl-alpha-D-glucosamine <=> UDP-N-acetyl-D-mannosamine (R00420, EC 5.1.3.14). Catalysed by UDP-N-acetylglucosamine 2-epimerase (non-hydrolysing): wecB (PS060_03285).
Hexadecanoic acid <=> Palmitoyl-CoA. ATP + Hexadecanoic acid + CoA <=> AMP + Palmitoyl-CoA + Diphosphate (R01280, EC 6.2.1.3). Catalysed by long-chain-fatty-acid---CoA ligase: PS060_05865.
Ubiquinone + NADH + H+ => Ubiquinol + NAD+. Ubiquinone + NADH + H+ + 4 H+ <=> Ubiquinol + NAD+ + 4 H+ (R11945, EC 7.1.1.2). Catalysed by NADH-quinone oxidoreductase subunit D: PS060_14490; NADH-quinone oxidoreductase subunit E: nuoE (PS060_14475); NADH-quinone oxidoreductase subunit F: nuoF (PS060_14460); NADH-quinone oxidoreductase subunit G: nuoG (PS060_14455); NADH-quinone oxidoreductase subunit H: nuoH (PS060_14450); NADH-quinone oxidoreductase subunit I: nuoI (PS060_14440); NADH-quinone oxidoreductase subunit K: nuoK (PS060_14430); NADH-quinone oxidoreductase subunit L: nuoL (PS060_14425); NADH-quinone oxidoreductase subunit N: nuoN (PS060_14415).
D-Ribose 5-phosphate <=> 5-Phospho-alpha-D-ribose 1-diphosphate. ATP + D-Ribose 5-phosphate <=> AMP + 5-Phospho-alpha-D-ribose 1-diphosphate (R01049, EC 2.7.6.1). Catalysed by ribose-phosphate pyrophosphokinase: PS060_10220.
2-Oxoadipate <=> Glutaryl-CoA. 2-Oxoadipate + CoA + NAD+ <=> Glutaryl-CoA + CO2 + NADH + H+ (R01933, EC 1.2.1.-). Catalysed by dihydrolipoyl dehydrogenase: lpdA, PS060_15870; 2-oxoglutarate dehydrogenase E2 component (dihydrolipoamide succinyltransferase): odhB.
Malonyl-[acyl-carrier protein] + Hexadecanoyl-[acp] <=> 3-Oxostearoyl-[acp]. Hexadecanoyl-[acp] + Malonyl-[acyl-carrier protein] <=> 3-Oxostearoyl-[acp] + Acyl-carrier protein + CO2 (R07762, EC 2.3.1.179). Catalysed by 3-oxoacyl-[acyl-carrier-protein] synthase II: fabF.
3-Oxostearoyl-[acp] <=> (3R)-3-Hydroxyoctadecanoyl-[acyl-carrier protein]. 3-Oxostearoyl-[acp] + NADPH + H+ <=> (3R)-3-Hydroxyoctadecanoyl-[acyl-carrier protein] + NADP+ (R07763, EC 1.1.1.100). Catalysed by 3-oxoacyl-[acyl-carrier protein] reductase: PS060_12800, fabG.
(3R)-3-Hydroxyoctadecanoyl-[acyl-carrier protein] <=> (2E)-Octadecenoyl-[acp]. (3R)-3-Hydroxyoctadecanoyl-[acyl-carrier protein] <=> (2E)-Octadecenoyl-[acp] + H2O (R07764, EC 2.3.1.-, 4.2.1.-). Catalysed by 3-hydroxyacyl-[acyl-carrier-protein] dehydratase: fabZ.
(2E)-Octadecenoyl-[acp] <=> Octadecanoyl-[acyl-carrier protein]. (2E)-Octadecenoyl-[acp] + NADH + H+ <=> Octadecanoyl-[acyl-carrier protein] + NAD+ (R07765, EC 1.3.1.9). Catalysed by enoyl-[acyl-carrier protein] reductase I: fabI.
Links beta-Carotene and Zeaxanthin. beta-Carotene + 4 Reduced ferredoxin + 2 H+ + 2 Oxygen <=> Zeaxanthin + 4 Oxidized ferredoxin + 2 H2O (R09747, EC 1.14.15.24). Catalysed by beta-carotene 3-hydroxylase: PS060_01315.
Zeaxanthin <=> Adonixanthin. Zeaxanthin + 2 Reduced acceptor + 2 Oxygen <=> Adonixanthin + 2 Acceptor + 3 H2O (R07571, EC 1.14.99.64). Catalysed by beta-carotene/zeaxanthin 4-ketolase: PS060_01320.
Adonixanthin <=> Astaxanthin. Adonixanthin + 2 Reduced acceptor + 2 Oxygen <=> Astaxanthin + 2 Acceptor + 3 H2O (R07573, EC 1.14.99.64). Catalysed by beta-carotene/zeaxanthin 4-ketolase: PS060_01320.
CoA <=> Acyl-carrier protein. CoA + Apo-[acyl-carrier protein] <=> Adenosine 3',5'-bisphosphate + Acyl-carrier protein (R01625, EC 2.7.8.7). Catalysed by holo-[acyl-carrier protein] synthase: acpS (PS060_11160).
Pantetheine 4'-phosphate <=> Dephospho-CoA. Dephospho-CoA + H2O <=> Pantetheine 4'-phosphate + AMP (R03036, EC 3.6.1.9). Catalysed by nucleoside triphosphate diphosphatase: mazG (PS060_14130).
Acetoacetyl-CoA <=> Acetoacetate. Succinyl-CoA + Acetoacetate <=> Succinate + Acetoacetyl-CoA (R00410, EC 2.8.3.5). Catalysed by 3-oxoacid CoA-transferase subunit A: PS060_06195; 3-oxoacid CoA-transferase subunit B: PS060_06210.
Acetoacetyl-CoA <=> (S)-3-Hydroxybutanoyl-CoA. (S)-3-Hydroxybutanoyl-CoA + NADP+ <=> Acetoacetyl-CoA + NADPH + H+ (R01976, EC 1.1.1.157). Catalysed by 3-hydroxybutyryl-CoA dehydrogenase: PS060_05090.
(R)-3-Hydroxybutanoyl-CoA <=> Poly-beta-hydroxybutyrate. n (R)-3-Hydroxybutanoyl-CoA <=> Poly-beta-hydroxybutyrate + n CoA (R04254, EC 2.3.1.304). Catalysed by poly[(R)-3-hydroxyalkanoate] polymerase subunit PhaC: phaC (PS060_08210), PS060_12910.
Poly-beta-hydroxybutyrate <=> (R)-3-((R)-3-Hydroxybutanoyloxy)butanoate. Poly-beta-hydroxybutyrate + H2O <=> Poly[(R)-3-hydroxybutanoate]x + (R)-3-((R)-3-Hydroxybutanoyloxy)butanoate (R05118, EC 3.1.1.75). Catalysed by poly(3-hydroxybutyrate) depolymerase: phaZ (PS060_06660).
Propanoyl-CoA <=> Enzyme N6-(S-propyldihydrolipoyl)lysine. Propanoyl-CoA + Enzyme N6-(dihydrolipoyl)lysine <=> CoA + Enzyme N6-(S-propyldihydrolipoyl)lysine (R10998, EC 2.3.1.168). Catalysed by 2-oxoisovalerate dehydrogenase E2 component (dihydrolipoyl transacylase): PS060_14855.
L-Glutamate <=> L-Glutamine. L-Glutamine + H2O <=> L-Glutamate + Ammonia (R00256, EC 3.5.1.2, 6.3.5.5). Catalysed by carbamoyl-phosphate synthase large subunit: carB; carbamoyl-phosphate synthase small subunit: carA; phosphoribosylformylglycinamidine synthase subunit PurQ / glutaminase: purQ.
L-Glutamate <=> D-Glutamate (R00260, EC 5.1.1.3). Catalysed by glutamate racemase: murI (PS060_15310).
2-Oxoglutarate <=> L-Glutamate. 2 L-Glutamate + NADP+ <=> L-Glutamine + 2-Oxoglutarate + NADPH + H+ (R00114, EC 1.4.1.13). Catalysed by glutamate synthase (NADPH) large chain: gltB.
L-Glutamate <=> (S)-1-Pyrroline-5-carboxylate. (S)-1-Pyrroline-5-carboxylate + NAD+ + 2 H2O <=> L-Glutamate + NADH + H+ (R00707, EC 1.2.1.88). Catalysed by RHH-type transcriptional regulator, proline utilization regulon repressor / proline dehydrogenase / delta 1-pyrroline-5-carboxylate dehydrogenase: putA.
L-erythro-4-Hydroxyglutamate <=> L-1-Pyrroline-3-hydroxy-5-carboxylate. L-1-Pyrroline-3-hydroxy-5-carboxylate + NAD+ + 2 H2O <=> L-erythro-4-Hydroxyglutamate + NADH + H+ (R04444, EC 1.2.1.88). Catalysed by RHH-type transcriptional regulator, proline utilization regulon repressor / proline dehydrogenase / delta 1-pyrroline-5-carboxylate dehydrogenase: putA.
L-erythro-4-Hydroxyglutamate <=> L-1-Pyrroline-3-hydroxy-5-carboxylate. L-1-Pyrroline-3-hydroxy-5-carboxylate + NADP+ + 2 H2O <=> L-erythro-4-Hydroxyglutamate + NADPH + H+ (R04445, EC 1.2.1.88). Catalysed by RHH-type transcriptional regulator, proline utilization regulon repressor / proline dehydrogenase / delta 1-pyrroline-5-carboxylate dehydrogenase: putA.
L-erythro-4-Hydroxyglutamate <=> L-4-Hydroxyglutamate semialdehyde. L-erythro-4-Hydroxyglutamate + NADH + H+ <=> L-4-Hydroxyglutamate semialdehyde + NAD+ + H2O (R05051, EC 1.2.1.88). Catalysed by RHH-type transcriptional regulator, proline utilization regulon repressor / proline dehydrogenase / delta 1-pyrroline-5-carboxylate dehydrogenase: putA.
alpha-Aminopropiononitrile <=> Alanine. alpha-Aminopropiononitrile + 2 H2O <=> Alanine + Ammonia (R03542, EC 3.5.5.1). Catalysed by nitrilase: PS060_12715.
gamma-Amino-gamma-cyanobutanoate <=> Glutamate. gamma-Amino-gamma-cyanobutanoate + 2 H2O <=> Glutamate + Ammonia (R01887, EC 3.5.5.1). Catalysed by nitrilase: PS060_12715.
Acetate <=> Acetyl adenylate. ATP + Acetate <=> Diphosphate + Acetyl adenylate (R00316, EC 6.2.1.1). Catalysed by acetyl-CoA synthetase: acs.
Acetyl adenylate <=> Acetyl-CoA. Acetyl adenylate + CoA <=> AMP + Acetyl-CoA (R00236, EC 6.2.1.1). Catalysed by acetyl-CoA synthetase: acs.
Pyruvate <=> Acetyl-CoA. Pyruvate + CoA + NAD+ <=> Acetyl-CoA + CO2 + NADH + H+ (R00209, EC 1.2.1.104). Catalysed by pyruvate dehydrogenase E1 component subunit alpha: pdhA (PS060_14245); pyruvate dehydrogenase E1 component subunit beta: PS060_14240; pyruvate dehydrogenase E1 component: PS060_00510; dihydrolipoyl dehydrogenase: lpdA, PS060_15870.
Pyruvate <=> L-Cysteine. L-Cysteine + H2O <=> Hydrogen sulfide + Pyruvate + Ammonia (R00782, EC 4.4.1.13). Catalysed by cysteine-S-conjugate beta-lyase: metC.
L-Cystine <=> Thiocysteine. L-Cystine + H2O <=> Pyruvate + Ammonia + Thiocysteine (R02408, EC 4.4.1.13). Catalysed by cysteine-S-conjugate beta-lyase: metC.
Pyruvate <=> Mercaptopyruvate. Mercaptopyruvate + Thioredoxin <=> Hydrogen sulfide + Pyruvate + Thioredoxin disulfide (R03105, EC 2.8.1.2). Catalysed by thiosulfate/3-mercaptopyruvate sulfurtransferase: PS060_10440.
Phosphoenolpyruvate <=> Pyruvate. Nucleoside triphosphate + Pyruvate <=> NDP + Phosphoenolpyruvate (R02320, EC 2.7.1.40). Catalysed by pyruvate kinase: pyk.
Oxaloacetate <=> L-Aspartate. L-Aspartate + H2O + Oxygen <=> Oxaloacetate + Ammonia + Hydrogen peroxide (R00357, EC 1.4.3.16). Catalysed by L-aspartate oxidase: nadB.
Glyoxylate <=> Glycolate. Glycolate + NAD+ <=> Glyoxylate + NADH + H+ (R00717, EC 1.1.1.26). Catalysed by glyoxylate reductase: PS060_14530.
2-Oxoglutarate <=> Succinyl-CoA. 2-Oxoglutarate + CoA + NAD+ <=> Succinyl-CoA + CO2 + NADH + H+ (R08549, EC 1.2.1.105). Catalysed by dihydrolipoyl dehydrogenase: lpdA, PS060_15870; 2-oxoglutarate dehydrogenase E2 component (dihydrolipoamide succinyltransferase): odhB.
D-Glutamate <=> D-Glutamine. D-Glutamine + H2O <=> D-Glutamate + Ammonia (R01579, EC 3.5.1.2). Catalysed by phosphoribosylformylglycinamidine synthase subunit PurQ / glutaminase: purQ.
(3S)-Citramalyl-CoA <=> Itaconyl-CoA. (3S)-Citramalyl-CoA <=> Itaconyl-CoA + H2O (R02491, EC 4.2.1.56). Catalysed by itaconyl-CoA hydratase: PS060_00655.
2-Methylpropanoyl-CoA <=> 2-Methylprop-2-enoyl-CoA. 2-Methylpropanoyl-CoA + Acceptor <=> 2-Methylprop-2-enoyl-CoA + Reduced acceptor (R02661, EC 1.3.8.7). Catalysed by acyl-CoA dehydrogenase: PS060_02695.
2-Methylprop-2-enoyl-CoA <=> (S)-3-Hydroxyisobutyryl-CoA. 2-Methylprop-2-enoyl-CoA + H2O <=> (S)-3-Hydroxyisobutyryl-CoA (R04224, EC 4.2.1.17). Catalysed by enoyl-CoA hydratase: PS060_03450.
(S)-3-Hydroxyisobutyrate <=> (S)-Methylmalonate semialdehyde. (S)-3-Hydroxyisobutyrate + NAD+ <=> (S)-Methylmalonate semialdehyde + NADH + H+ (R05066, EC 1.1.1.31). Catalysed by 3-hydroxyisobutyrate dehydrogenase: mmsB (PS060_03445).
(S)-Methylmalonate semialdehyde <=> Propanoyl-CoA. (S)-Methylmalonate semialdehyde + CoA + NAD+ <=> Propanoyl-CoA + CO2 + NADH + H+ (R00935, EC 1.2.1.27). Catalysed by malonate-semialdehyde dehydrogenase (acetylating) / methylmalonate-semialdehyde dehydrogenase: PS060_08390.
2-Methylpropanoyl-CoA <=> [Dihydrolipoyllysine-residue (2-methylpropanoyl)transferase] S-(2-methylpropanoyl)dihydrolipoyllysine. 2-Methylpropanoyl-CoA + Enzyme N6-(dihydrolipoyl)lysine <=> CoA + [Dihydrolipoyllysine-residue (2-methylpropanoyl)transferase] S-(2-methylpropanoyl)dihydrolipoyllysine (R02662, EC 2.3.1.168). Catalysed by 2-oxoisovalerate dehydrogenase E2 component (dihydrolipoyl transacylase): PS060_14855.
2-Phenylacetamide <=> Phenylacetic acid. 2-Phenylacetamide + H2O <=> Phenylacetic acid + Ammonia (R02540, EC 3.5.1.4). Catalysed by amidase: PS060_02190, PS060_12210.
L-Phenylalanine <=> 2-Phenylacetamide. L-Phenylalanine + Oxygen <=> 2-Phenylacetamide + CO2 (R00698, EC 1.11.1.21). Catalysed by catalase-peroxidase: katG (PS060_07900).
L-Phenylalanine <=> L-Tyrosine. Tetrahydrobiopterin + L-Phenylalanine + Oxygen <=> Dihydrobiopterin + L-Tyrosine + H2O (R01795, EC 1.14.16.1). Catalysed by phenylalanine-4-hydroxylase: phhA (PS060_06685).
4-Coumaryl alcohol <=> p-Hydroxyphenyl lignin (R04007, EC 1.11.1.21). Catalysed by catalase-peroxidase: katG.
Coniferyl alcohol <=> Guaiacyl lignin (R02596, EC 1.11.1.21). Catalysed by catalase-peroxidase: katG.
Sinapyl alcohol <=> Syringyl lignin (R03919, EC 1.11.1.21). Catalysed by catalase-peroxidase: katG.
Itaconate <=> Itaconyl-CoA. ATP + Itaconate + CoA <=> ADP + Orthophosphate + Itaconyl-CoA (R02404, EC 6.2.1.5). Catalysed by succinyl-CoA synthetase alpha subunit: sucD; succinyl-CoA synthetase beta subunit: sucC.
GTP <=> GMP. GTP + H2O <=> GMP + Diphosphate (R00426, EC 3.6.1.9). Catalysed by nucleoside triphosphate diphosphatase: mazG.
GDP <=> GTP. GTP + Pyruvate <=> GDP + Phosphoenolpyruvate (R00430, EC 2.7.1.40). Catalysed by pyruvate kinase: pyk.
GTP <=> 3',5'-Cyclic GMP. GTP <=> 3',5'-Cyclic GMP + Diphosphate (R00434, EC 4.6.1.1). Catalysed by adenylate cyclase: PS060_09740.
Xanthosine 5'-phosphate <=> Xanthosine. Xanthosine 5'-phosphate + H2O <=> Xanthosine + Orthophosphate (R02719, EC 3.1.3.5). Catalysed by 5'/3'-nucleotidase: surE.
dGTP <=> dGMP. dGTP + H2O <=> dGMP + Diphosphate (R01855, EC 3.6.1.-). Catalysed by XTP/dITP diphosphohydrolase: rdgB (PS060_13950).
Deoxyguanosine <=> dGMP. dGMP + H2O <=> Deoxyguanosine + Orthophosphate (R01968, EC 3.1.3.5). Catalysed by 5'/3'-nucleotidase: surE.
Tetrahydrofolate <=> 10-Formyltetrahydrofolate. 10-Formyltetrahydrofolate + H2O <=> Formate + Tetrahydrofolate (R00944, EC 3.5.1.10). Catalysed by formyltetrahydrofolate deformylase: purU (PS060_03595).
Tetrahydrofolate <=> 10-Formyltetrahydrofolate. L-Methionyl-tRNA + 10-Formyltetrahydrofolate <=> Tetrahydrofolate + N-Formylmethionyl-tRNA (R03940, EC 2.1.2.9). Catalysed by methionyl-tRNA formyltransferase: fmt (PS060_10625).
Tetrahydrofolate <=> 5,10-Methenyltetrahydrofolate. 5'-Phosphoribosylglycinamide + 5,10-Methenyltetrahydrofolate + H2O <=> 5'-Phosphoribosyl-N-formylglycinamide + Tetrahydrofolate (R04326, EC 2.1.2.2). Catalysed by phosphoribosylglycinamide formyltransferase 1: purN.
Thiosulfate <=> Sulfite. Thiosulfate + Cyanide ion <=> Sulfite + Thiocyanate (R01931, EC 2.8.1.1). Catalysed by thiosulfate/3-mercaptopyruvate sulfurtransferase: PS060_10440.
AMP <=> Adenine. AMP + H2O <=> Adenine + D-Ribose 5-phosphate (R00182, EC 3.2.2.4). Catalysed by AMP nucleosidase: PS060_12805.
Adenosine <=> Adenine. Adenosine + Orthophosphate <=> Adenine + alpha-D-Ribose 1-phosphate (R01561, EC 2.4.2.1). Catalysed by purine-nucleoside/S-methyl-5'-thioadenosine phosphorylase / adenosine deaminase: pgeF.
ATP <=> AMP. ATP + H2O <=> AMP + Diphosphate (R00087, EC 3.6.1.9). Catalysed by nucleoside triphosphate diphosphatase: mazG.
ATP <=> 3',5'-Cyclic AMP. ATP <=> 3',5'-Cyclic AMP + Diphosphate (R00089, EC 4.6.1.1). Catalysed by adenylate cyclase: PS060_09740.
dATP <=> dADP. dATP + Pyruvate <=> dADP + Phosphoenolpyruvate (R01138, EC 2.7.1.40). Catalysed by pyruvate kinase: pyk.
dAMP <=> Deoxyadenosine. dAMP + H2O <=> Deoxyadenosine + Orthophosphate (R02088, EC 3.1.3.5). Catalysed by 5'/3'-nucleotidase: surE.
all-trans-Neurosporene <=> Chloroxanthin. all-trans-Neurosporene + H2O <=> Chloroxanthin (R07532, EC 4.2.1.131). Catalysed by carotenoid 1,2-hydratase: PS060_01670.
Chloroxanthin <=> 3,4-Dihydrospheroidene. Chloroxanthin + S-Adenosyl-L-methionine <=> 3,4-Dihydrospheroidene + S-Adenosyl-L-homocysteine (R07533, EC 2.1.1.210). Catalysed by demethylspheroidene O-methyltransferase: PS060_01680.
Chloroxanthin <=> Demethylspheroidene (R07534, EC 1.3.99.27). Catalysed by 1-hydroxycarotenoid 3,4-desaturase: crtI.
Demethylspheroidene <=> Spheroidene. Demethylspheroidene + S-Adenosyl-L-methionine <=> Spheroidene + S-Adenosyl-L-homocysteine (R07535, EC 2.1.1.210). Catalysed by demethylspheroidene O-methyltransferase: PS060_01680.
Spheroidene <=> Hydroxyspheroidene. Spheroidene + H2O <=> Hydroxyspheroidene (R07536, EC 4.2.1.131). Catalysed by carotenoid 1,2-hydratase: PS060_01670.
Spheroidenone <=> Hydroxyspheroidenone. Spheroidenone + H2O <=> Hydroxyspheroidenone (R07539, EC 4.2.1.131). Catalysed by carotenoid 1,2-hydratase: PS060_01670.
Dimethylallyl diphosphate <=> tRNA containing 6-isopentenyladenosine. Dimethylallyl diphosphate + tRNA adenine <=> Diphosphate + tRNA containing 6-isopentenyladenosine (R01122, EC 2.5.1.75). Catalysed by tRNA dimethylallyltransferase: miaA (PS060_13405).
3-Methyl-2-oxobutanoic acid <=> [Dihydrolipoyllysine-residue (2-methylpropanoyl)transferase] S-(2-methylpropanoyl)dihydrolipoyllysine. 3-Methyl-2-oxobutanoic acid + Enzyme N6-(lipoyl)lysine <=> [Dihydrolipoyllysine-residue (2-methylpropanoyl)transferase] S-(2-methylpropanoyl)dihydrolipoyllysine + CO2 (R01701, EC 1.2.4.4). Catalysed by 2-oxoisovalerate dehydrogenase E1 component subunit alpha: PS060_14865; 2-oxoisovalerate dehydrogenase E1 component subunit beta: PS060_14860.
2-Oxobutanoate <=> 2-(alpha-Hydroxypropyl)thiamine diphosphate. 2-Oxobutanoate + Thiamin diphosphate <=> 2-(alpha-Hydroxypropyl)thiamine diphosphate + CO2 (R10996, EC 1.2.4.4). Catalysed by 2-oxoisovalerate dehydrogenase E1 component subunit alpha: PS060_14865; 2-oxoisovalerate dehydrogenase E1 component subunit beta: PS060_14860.
2-(alpha-Hydroxypropyl)thiamine diphosphate <=> Enzyme N6-(S-propyldihydrolipoyl)lysine. 2-(alpha-Hydroxypropyl)thiamine diphosphate + Enzyme N6-(lipoyl)lysine <=> Enzyme N6-(S-propyldihydrolipoyl)lysine + Thiamin diphosphate (R10997, EC 1.2.4.4). Catalysed by 2-oxoisovalerate dehydrogenase E1 component subunit alpha: PS060_14865; 2-oxoisovalerate dehydrogenase E1 component subunit beta: PS060_14860.
(S)-3-Methyl-2-oxopentanoic acid <=> [Dihydrolipoyllysine-residue (2-methylpropanoyl)transferase] S-(2-methylbutanoyl)dihydrolipoyllysine. (S)-3-Methyl-2-oxopentanoic acid + Enzyme N6-(lipoyl)lysine <=> [Dihydrolipoyllysine-residue (2-methylpropanoyl)transferase] S-(2-methylbutanoyl)dihydrolipoyllysine + CO2 (R04225, EC 1.2.4.4). Catalysed by 2-oxoisovalerate dehydrogenase E1 component subunit alpha: PS060_14865; 2-oxoisovalerate dehydrogenase E1 component subunit beta: PS060_14860.
(S)-2-Methylbutanoyl-CoA <=> [Dihydrolipoyllysine-residue (2-methylpropanoyl)transferase] S-(2-methylbutanoyl)dihydrolipoyllysine. (S)-2-Methylbutanoyl-CoA + Enzyme N6-(dihydrolipoyl)lysine <=> CoA + [Dihydrolipoyllysine-residue (2-methylpropanoyl)transferase] S-(2-methylbutanoyl)dihydrolipoyllysine (R03174, EC 2.3.1.168). Catalysed by 2-oxoisovalerate dehydrogenase E2 component (dihydrolipoyl transacylase): PS060_14855.
D-Fructose <=> D-Fructose 6-phosphate. ATP + D-Fructose <=> ADP + D-Fructose 6-phosphate (R00760, EC 2.7.1.4). Catalysed by fructokinase: PS060_00270, PS060_07350.
D-Fructose 1-phosphate <=> Glycerone phosphate. D-Fructose 1-phosphate <=> Glycerone phosphate + D-Glyceraldehyde (R02568, EC 4.1.2.13). Catalysed by fructose-bisphosphate aldolase, class I: PS060_14795.
D-Mannose <=> D-Mannose 6-phosphate. Protein N(pi)-phospho-L-histidine + D-Mannose <=> Protein histidine + D-Mannose 6-phosphate (R02630, EC 2.7.1.191). Catalysed by mannose PTS system EIIA component: PS060_10665.
beta-D-Glucose <=> beta-D-Glucose 6-phosphate. ATP + beta-D-Glucose <=> ADP + beta-D-Glucose 6-phosphate (R01600, EC 2.7.1.2). Catalysed by glucokinase: PS060_09705.
CTP <=> CMP. CTP + H2O <=> CMP + Diphosphate (R00515, EC 3.6.1.9). Catalysed by nucleoside triphosphate diphosphatase: mazG.
CMP <=> Cytidine. CMP + H2O <=> Cytidine + Orthophosphate (R00511, EC 3.1.3.5). Catalysed by 5'/3'-nucleotidase: surE.
dCTP <=> dUTP. dCTP + H2O <=> dUTP + Ammonia (R02325, EC 3.5.4.13). Catalysed by dCTP deaminase: dcd (PS060_07280).
dUDP <=> dUMP. ATP + dUMP <=> ADP + dUDP (R02098, EC 2.7.4.9). Catalysed by dTMP kinase: tmk.
L-Serine <=> 5,10-Methylenetetrahydromethanopterin. L-Serine + 5,6,7,8-Tetrahydromethanopterin <=> 5,10-Methylenetetrahydromethanopterin + Glycine + H2O (R09099, EC 2.1.2.1). Catalysed by glycine hydroxymethyltransferase: PS060_13525.
N-Acetyl-D-glucosamine <=> N-Acetyl-alpha-D-glucosamine 1-phosphate. N-Acetyl-D-glucosamine + ATP <=> N-Acetyl-alpha-D-glucosamine 1-phosphate + ADP (R08968, EC 2.7.1.162, 2.7.1.-). Catalysed by N-acetylmuramate 1-kinase: PS060_15050.
Chitobiose <=> N-Acetyl-D-glucosamine. Chitobiose + H2O <=> 2 N-Acetyl-D-glucosamine (R00022, EC 3.2.1.52). Catalysed by beta-N-acetylhexosaminidase: nagZ (PS060_10050).
